Pathway: 2-Oxocarboxylic acid metabolism - Pseudomonas lurida
KEGG pathway pfx01210
Organism: Pseudomonas lurida (Prokaryotes > Bacteria > other Gammaproteobacteria > Pseudomonas)
The steps and any description are KEGG's general ones. This genome's genes are matched to them by orthology.
Class: Pathway map

2-Oxocarboxylic acids, also called 2-oxo acids and alpha-keto acids, are the most elementary set of metabolites that includes pyruvate (2-oxopropanoate), 2-oxobutanoate, oxaloacetate (2-oxosuccinate) and 2-oxoglutarate. This diagram illustrates the architecture of chain extension and modification reaction modules for 2-oxocarboxylic acids. The chain extension module RM001 is a tricarboxylic pathway where acetyl-CoA derived carbon is used to extend the chain length by one. The chain modification modules RM002 (including RM032) and RM033, together with a reductive amination step (RC00006 or RC00036), generate basic and branched-chain amino acids, respectively. The modification module RM030 is used in the biosynthesis of glucosinolates, a class of plant secondary metabolites, for conversion to oxime followed by addition of thio-glucose moiety. Furthermore, the chain extension from 2-oxoadipate to 2-oxosuberate is followed by coenzyme B biosynthesis in methonogenic archaea.

## Valine/isoleucine biosynthesis, pyruvate => valine / 2-oxobutanoate => isoleucine (module M00019, complete in this genome)
Step 1: Pyruvate => (S)-2-Acetolactate. (S)-2-Acetolactate + CO2 <=> 2 Pyruvate (R00226, EC 2.2.1.6). Catalysed by acetolactate synthase I/II/III large subunit: A7318_06675, A7318_22860; acetolactate synthase I/III small subunit: A7318_22855.
Step 2: (S)-2-Acetolactate <=> 3-Hydroxy-3-methyl-2-oxobutanoic acid (R05071, EC 1.1.1.86). Catalysed by ketol-acid reductoisomerase: A7318_22850.
Step 3: 3-Hydroxy-3-methyl-2-oxobutanoic acid => (R)-2,3-Dihydroxy-3-methylbutanoate. (R)-2,3-Dihydroxy-3-methylbutanoate + NADP+ <=> 3-Hydroxy-3-methyl-2-oxobutanoic acid + NADPH + H+ (R04440, EC 1.1.1.86). Catalysed by ketol-acid reductoisomerase: A7318_22850.
  Alternative to steps 2-3: (S)-2-Acetolactate => (R)-2,3-Dihydroxy-3-methylbutanoate. (R)-2,3-Dihydroxy-3-methylbutanoate + NADP+ <=> (S)-2-Acetolactate + NADPH + H+ (R04439, EC 1.1.1.86). Catalysed by ketol-acid reductoisomerase: A7318_22850.
Step 4: (R)-2,3-Dihydroxy-3-methylbutanoate => 3-Methyl-2-oxobutanoic acid. (R)-2,3-Dihydroxy-3-methylbutanoate <=> 3-Methyl-2-oxobutanoic acid + H2O (R04441, EC 4.2.1.9). Catalysed by dihydroxy-acid dehydratase: A7318_25685.
Step 5: 3-Methyl-2-oxobutanoic acid <=> L-Valine. L-Valine + 2-Oxoglutarate <=> 3-Methyl-2-oxobutanoic acid + L-Glutamate (R01214, EC 2.6.1.42). Catalysed by branched-chain amino acid aminotransferase: A7318_16950.
Step 6: New starting compound: 2-Oxobutanoate => (S)-2-Aceto-2-hydroxybutanoate. Pyruvate + 2-Oxobutanoate <=> (S)-2-Aceto-2-hydroxybutanoate + CO2 (R08648, EC 2.2.1.6). Catalysed by acetolactate synthase I/II/III large subunit: A7318_06675, A7318_22860; acetolactate synthase I/III small subunit: A7318_22855.
Step 7: (S)-2-Aceto-2-hydroxybutanoate <=> (R)-3-Hydroxy-3-methyl-2-oxopentanoate (R05069, EC 1.1.1.86). Catalysed by ketol-acid reductoisomerase: A7318_22850.
Step 8: (R)-3-Hydroxy-3-methyl-2-oxopentanoate => (R)-2,3-Dihydroxy-3-methylpentanoate. (R)-2,3-Dihydroxy-3-methylpentanoate + NADP+ <=> (R)-3-Hydroxy-3-methyl-2-oxopentanoate + NADPH + H+ (R05068, EC 1.1.1.86). Catalysed by ketol-acid reductoisomerase: A7318_22850.
Step 9: (R)-2,3-Dihydroxy-3-methylpentanoate => (S)-3-Methyl-2-oxopentanoic acid. (R)-2,3-Dihydroxy-3-methylpentanoate <=> (S)-3-Methyl-2-oxopentanoic acid + H2O (R05070, EC 4.2.1.9). Catalysed by dihydroxy-acid dehydratase: A7318_25685.
Step 10: (S)-3-Methyl-2-oxopentanoic acid <=> L-Isoleucine. L-Isoleucine + 2-Oxoglutarate <=> (S)-3-Methyl-2-oxopentanoic acid + L-Glutamate (R02199, EC 2.6.1.42). Catalysed by branched-chain amino acid aminotransferase: A7318_16950.

## Citrate cycle, first carbon oxidation, oxaloacetate => 2-oxoglutarate (module M00010, complete in this genome)
Step 1: Oxaloacetate + Acetyl-CoA => Citrate. Citrate + CoA <=> Acetyl-CoA + H2O + Oxaloacetate (R00351, EC 2.3.3.1, 2.3.3.5). Catalysed by citrate synthase: A7318_08050; 2-methylcitrate synthase: A7318_19855.
Step 2: Citrate => Isocitrate. Citrate <=> cis-Aconitate + H2O (R01325, EC 4.2.1.3). Catalysed by aconitate hydratase: A7318_06870, A7318_14205; aconitate hydratase 2 / 2-methylisocitrate dehydratase: A7318_11975. Then: Isocitrate <=> cis-Aconitate + H2O (R01900, EC 4.2.1.3). Catalysed by aconitate hydratase: A7318_06870, A7318_14205; aconitate hydratase 2 / 2-methylisocitrate dehydratase: A7318_11975. Alternatively: Citrate <=> Isocitrate (R01324, EC 4.2.1.3). Catalysed by aconitate hydratase: A7318_06870, A7318_14205; aconitate hydratase 2 / 2-methylisocitrate dehydratase: A7318_11975.
Step 3: Isocitrate => 2-Oxoglutarate. Isocitrate + NADP+ <=> Oxalosuccinate + NADPH + H+ (R01899, EC 1.1.1.42). Catalysed by isocitrate dehydrogenase: A7318_15520, A7318_15525. Then: Oxalosuccinate <=> 2-Oxoglutarate + CO2 (R00268, EC 1.1.1.42). Catalysed by isocitrate dehydrogenase: A7318_15520, A7318_15525. Alternatively: Isocitrate + NADP+ <=> 2-Oxoglutarate + CO2 + NADPH + H+ (R00267, EC 1.1.1.42). Catalysed by isocitrate dehydrogenase: A7318_15520, A7318_15525.

## Ornithine biosynthesis, glutamate => ornithine (module M00028, complete in this genome)
Step 1: L-Glutamate => N-Acetyl-L-glutamate. Acetyl-CoA + L-Glutamate <=> CoA + N-Acetyl-L-glutamate (R00259, EC 2.3.1.1). Catalysed by glutamate N-acetyltransferase / amino-acid N-acetyltransferase: A7318_22600; amino-acid N-acetyltransferase: A7318_25980; N-acetylglutamate synthase: A7318_14945.
Step 2: N-Acetyl-L-glutamate => N-Acetyl-L-glutamate 5-phosphate. ATP + N-Acetyl-L-glutamate <=> ADP + N-Acetyl-L-glutamate 5-phosphate (R02649, EC 2.7.2.8). Catalysed by acetylglutamate kinase: A7318_26625.
Step 3: N-Acetyl-L-glutamate 5-phosphate => N-Acetyl-L-glutamate 5-semialdehyde. N-Acetyl-L-glutamate 5-semialdehyde + Orthophosphate + NADP+ <=> N-Acetyl-L-glutamate 5-phosphate + NADPH + H+ (R03443, EC 1.2.1.38). Catalysed by N-acetyl-gamma-glutamyl-phosphate reductase: A7318_24490.
Step 4: N-Acetyl-L-glutamate 5-semialdehyde => N-Acetylornithine. N-Acetylornithine + 2-Oxoglutarate <=> N-Acetyl-L-glutamate 5-semialdehyde + L-Glutamate (R02283, EC 2.6.1.11). Catalysed by acetylornithine/N-succinyldiaminopimelate aminotransferase: A7318_07155, A7318_24775.
Step 5: N-Acetylornithine => L-Ornithine. N-Acetylornithine + H2O <=> Acetate + L-Ornithine (R00669, EC 3.5.1.16). Catalysed by acetylornithine deacetylase: A7318_14925, A7318_18060, A7318_25985. Alternatively: N-Acetylornithine + L-Glutamate <=> L-Ornithine + N-Acetyl-L-glutamate (R02282, EC 2.3.1.35). Catalysed by glutamate N-acetyltransferase / amino-acid N-acetyltransferase: A7318_22600.

## Leucine biosynthesis, 2-oxoisovalerate => 2-oxoisocaproate (module M00432, complete in this genome)
Step 1: 3-Methyl-2-oxobutanoic acid + Acetyl-CoA => alpha-Isopropylmalate. alpha-Isopropylmalate + CoA <=> Acetyl-CoA + 3-Methyl-2-oxobutanoic acid + H2O (R01213, EC 2.3.3.13). Catalysed by 2-isopropylmalate synthase: A7318_22060.
Step 2: alpha-Isopropylmalate => (2R,3S)-3-Isopropylmalate. alpha-Isopropylmalate <=> 2-Isopropylmaleate + H2O (R03968, EC 4.2.1.33). Catalysed by 3-isopropylmalate/(R)-2-methylmalate dehydratase large subunit: A7318_08735, A7318_17775; 3-isopropylmalate/(R)-2-methylmalate dehydratase small subunit: A7318_08730, A7318_17770. Then: (2R,3S)-3-Isopropylmalate <=> 2-Isopropylmaleate + H2O (R04001, EC 4.2.1.33). Catalysed by 3-isopropylmalate/(R)-2-methylmalate dehydratase large subunit: A7318_08735, A7318_17775; 3-isopropylmalate/(R)-2-methylmalate dehydratase small subunit: A7318_08730, A7318_17770.
Step 3: (2R,3S)-3-Isopropylmalate => 4-Methyl-2-oxopentanoate. (2R,3S)-3-Isopropylmalate + NAD+ <=> (2S)-2-Isopropyl-3-oxosuccinate + NADH + H+ (R04426, EC 1.1.1.85). Catalysed by 3-isopropylmalate dehydrogenase: A7318_17760. Then: 4-Methyl-2-oxopentanoate + CO2 <=> (2S)-2-Isopropyl-3-oxosuccinate (R01652). Non-enzymatic.

## Ectoine biosynthesis, aspartate => ectoine (module M00033, partly present)
Step 1: L-Aspartate => 4-Phospho-L-aspartate. ATP + L-Aspartate <=> ADP + 4-Phospho-L-aspartate (R00480, EC 2.7.2.4). Catalysed by aspartate kinase: A7318_20585.
Step 2: 4-Phospho-L-aspartate => L-Aspartate 4-semialdehyde. L-Aspartate 4-semialdehyde + Orthophosphate + NADP+ <=> 4-Phospho-L-aspartate + NADPH + H+ (R02291, EC 1.2.1.11). Catalysed by aspartate-semialdehyde dehydrogenase: A7318_17755.
Step 3: L-Aspartate 4-semialdehyde => L-2,4-Diaminobutanoate. L-Glutamate + L-Aspartate 4-semialdehyde <=> 2-Oxoglutarate + L-2,4-Diaminobutanoate (R06977, EC 2.6.1.76). Catalysed by diaminobutyrate-2-oxoglutarate transaminase: A7318_18625.
Step 4: L-2,4-Diaminobutanoate => N(gamma)-Acetyldiaminobutyrate. Reaction R06978. No gene is listed for this step.
Step 5: N(gamma)-Acetyldiaminobutyrate => Ectoine. N(gamma)-Acetyldiaminobutyrate <=> H2O + Ectoine (R06979, EC 4.2.1.108). Catalysed by L-ectoine synthase: A7318_12000.

## Isoleucine biosynthesis, pyruvate => 2-oxobutanoate (module M00535, partly present)
Step 1: Pyruvate => (R)-2-Methylmalate. Reaction R07399. No gene is listed for this step.
Step 2: (R)-2-Methylmalate => 2-Methylmaleate. (R)-2-Methylmalate <=> 2-Methylmaleate + H2O (R03896, EC 4.2.1.35). Catalysed by 3-isopropylmalate/(R)-2-methylmalate dehydratase large subunit: A7318_08735, A7318_17775; 3-isopropylmalate/(R)-2-methylmalate dehydratase small subunit: A7318_08730, A7318_17770.
Step 3: 2-Methylmaleate => D-erythro-3-Methylmalate. 2-Methylmaleate + H2O <=> D-erythro-3-Methylmalate (R03898, EC 4.2.1.35). Catalysed by 3-isopropylmalate/(R)-2-methylmalate dehydratase large subunit: A7318_08735, A7318_17775; 3-isopropylmalate/(R)-2-methylmalate dehydratase small subunit: A7318_08730, A7318_17770.
Step 4: D-erythro-3-Methylmalate => 2-Oxobutanoate. 2-Oxobutanoate + CO2 + NADH + H+ <=> D-erythro-3-Methylmalate + NAD+ (R00994, EC 1.1.1.85). Catalysed by 3-isopropylmalate dehydrogenase: A7318_17760.

## Further reactions
  2-Oxoglutarate <=> L-Glutamate. L-Alanine + 2-Oxoglutarate <=> Pyruvate + L-Glutamate (R00258, EC 2.6.1.2). Catalysed by alanine-synthesizing transaminase: A7318_07680.
  Links 2-Oxoglutarate + L-Phenylalanine and L-Glutamate + Phenylpyruvate. L-Phenylalanine + 2-Oxoglutarate <=> Phenylpyruvate + L-Glutamate (R00694, EC 2.6.1.1). Catalysed by aspartate aminotransferase: A7318_19025.
  Links 2-Oxoglutarate + L-Tyrosine and L-Glutamate + 3-(4-Hydroxyphenyl)pyruvate. L-Tyrosine + 2-Oxoglutarate <=> 3-(4-Hydroxyphenyl)pyruvate + L-Glutamate (R00734, EC 2.6.1.1). Catalysed by aspartate aminotransferase: A7318_19025.
  2-Oxoglutarate => Succinyl-CoA. 2-Oxoglutarate + CoA + NAD+ <=> Succinyl-CoA + CO2 + NADH + H+ (R08549, EC 1.2.1.105). Catalysed by 2-oxoglutarate dehydrogenase E1 component: A7318_08075; dihydrolipoyl dehydrogenase: A7318_08085, A7318_16955; 2-oxoglutarate dehydrogenase E2 component (dihydrolipoamide succinyltransferase): A7318_08080.
  2-Oxoadipate => Glutaryl-CoA. 2-Oxoadipate + CoA + NAD+ <=> Glutaryl-CoA + CO2 + NADH + H+ (R01933, EC 1.2.1.-). Catalysed by dihydrolipoyl dehydrogenase: A7318_08085, A7318_16955; 2-oxoglutarate dehydrogenase E2 component (dihydrolipoamide succinyltransferase): A7318_08080.
  2-Oxoadipate <=> L-2-Aminoadipate. L-2-Aminoadipate + 2-Oxoglutarate <=> 2-Oxoadipate + L-Glutamate (R01939, EC 2.6.1.39). Catalysed by 2-aminoadipate transaminase: A7318_18515.
  Pyruvate => Acetyl-CoA. Pyruvate + CoA + NAD+ <=> Acetyl-CoA + CO2 + NADH + H+ (R00209, EC 1.2.1.104). Catalysed by pyruvate dehydrogenase E1 component: A7318_01235, A7318_10620, A7318_16655; dihydrolipoyl dehydrogenase: A7318_08085, A7318_16955; pyruvate dehydrogenase E2 component (dihydrolipoyllysine-residue acetyltransferase): A7318_01240.
  3-Methyl-2-oxobutanoic acid => 2-Methylpropanoyl-CoA. 3-Methyl-2-oxobutanoic acid + CoA + NAD+ <=> 2-Methylpropanoyl-CoA + CO2 + NADH + H+ (R01210, EC 1.2.1.25). Catalysed by 2-oxoisovalerate dehydrogenase E1 component subunit alpha: A7318_16970; 2-oxoisovalerate dehydrogenase E1 component subunit beta: A7318_16965; dihydrolipoyl dehydrogenase: A7318_08085, A7318_16955; 2-oxoisovalerate dehydrogenase E2 component (dihydrolipoyl transacylase): A7318_16960.
  2-Oxobutanoate <=> (S)-2-Aminobutanoate. (S)-2-Aminobutanoate + 2-Oxoglutarate <=> 2-Oxobutanoate + L-Glutamate (R10991, EC 2.6.1.42). Catalysed by branched-chain amino acid aminotransferase: A7318_16950.
  (S)-3-Methyl-2-oxopentanoic acid => (S)-2-Methylbutanoyl-CoA. (S)-3-Methyl-2-oxopentanoic acid + CoA + NAD+ <=> (S)-2-Methylbutanoyl-CoA + CO2 + NADH + H+ (R03171, EC 1.2.1.25). Catalysed by 2-oxoisovalerate dehydrogenase E1 component subunit alpha: A7318_16970; 2-oxoisovalerate dehydrogenase E1 component subunit beta: A7318_16965; dihydrolipoyl dehydrogenase: A7318_08085, A7318_16955; 2-oxoisovalerate dehydrogenase E2 component (dihydrolipoyl transacylase): A7318_16960.
  Oxaloacetate <=> L-Aspartate. L-Aspartate + 2-Oxoglutarate <=> Oxaloacetate + L-Glutamate (R00355, EC 2.6.1.1). Catalysed by aspartate aminotransferase: A7318_19025.
  alpha-Isopropylmalate => (2R,3S)-3-Isopropylmalate. (2R,3S)-3-Isopropylmalate <=> alpha-Isopropylmalate (R10170, EC 4.2.1.33). Catalysed by 3-isopropylmalate/(R)-2-methylmalate dehydratase large subunit: A7318_08735, A7318_17775; 3-isopropylmalate/(R)-2-methylmalate dehydratase small subunit: A7318_08730, A7318_17770.
  (2R,3S)-3-Isopropylmalate => 4-Methyl-2-oxopentanoate. (2R,3S)-3-Isopropylmalate + NAD+ <=> 4-Methyl-2-oxopentanoate + CO2 + NADH + H+ (R10052, EC 1.1.1.85). Catalysed by 3-isopropylmalate dehydrogenase: A7318_17760.
  4-Methyl-2-oxopentanoate <=> L-Leucine. L-Leucine + 2-Oxoglutarate <=> 4-Methyl-2-oxopentanoate + L-Glutamate (R01090, EC 2.6.1.42). Catalysed by branched-chain amino acid aminotransferase: A7318_16950.
  4-Methyl-2-oxopentanoate => 3-Methylbutanoyl-CoA. 4-Methyl-2-oxopentanoate + CoA + NAD+ <=> 3-Methylbutanoyl-CoA + CO2 + NADH + H+ (R01651, EC 1.2.1.25). Catalysed by 2-oxoisovalerate dehydrogenase E1 component subunit alpha: A7318_16970; 2-oxoisovalerate dehydrogenase E1 component subunit beta: A7318_16965; dihydrolipoyl dehydrogenase: A7318_08085, A7318_16955; 2-oxoisovalerate dehydrogenase E2 component (dihydrolipoyl transacylase): A7318_16960.
  L-Alanine <=> Pyruvate. L-Alanine + Glyoxylate <=> Pyruvate + Glycine (R00369, EC 2.6.1.-). Catalysed by 2-aminoadipate transaminase: A7318_18515.
  2-(2'-Methylthio)ethylmalic acid <=> 3-(2'-Methylthio)ethylmalic acid (R08620, EC 4.2.1.170). Catalysed by 3-isopropylmalate/(R)-2-methylmalate dehydratase large subunit: A7318_08735, A7318_17775.
  Links 2-Oxo-5-methylthiopentanoic acid and Homomethionine. 2-Oxo-5-methylthiopentanoic acid + L-Amino acid <=> Homomethionine + 2-Oxo acid (R08622, EC 2.6.1.-). Catalysed by branched-chain amino acid aminotransferase: A7318_16950.
  2-(3'-Methylthio)propylmalic acid <=> 3-(3'-Methylthio)propylmalic acid (R08624, EC 4.2.1.170). Catalysed by 3-isopropylmalate/(R)-2-methylmalate dehydratase large subunit: A7318_08735, A7318_17775.
  Links 2-Oxo-6-methylthiohexanoic acid and Dihomomethionine. 2-Oxo-6-methylthiohexanoic acid + L-Amino acid <=> Dihomomethionine + 2-Oxo acid (R08626, EC 2.6.1.-). Catalysed by branched-chain amino acid aminotransferase: A7318_16950.
  2-(4'-Methylthio)butylmalic acid <=> 3-(4'-Methylthio)butylmalic acid (R08628, EC 4.2.1.170). Catalysed by 3-isopropylmalate/(R)-2-methylmalate dehydratase large subunit: A7318_08735, A7318_17775.
  2-(5'-Methylthio)pentylmalic acid <=> 3-(5'-Methylthio)pentylmalic acid (R08634, EC 4.2.1.170). Catalysed by 3-isopropylmalate/(R)-2-methylmalate dehydratase large subunit: A7318_08735, A7318_17775.
  2-(6'-Methylthio)hexylmalic acid <=> 3-(6'-Methylthio)hexylmalic acid (R08641, EC 4.2.1.170). Catalysed by 3-isopropylmalate/(R)-2-methylmalate dehydratase large subunit: A7318_08735, A7318_17775.
  2-(7'-Methylthio)heptylmalic acid <=> 3-(7'-Methylthio)heptylmalic acid (R08645, EC 4.2.1.170). Catalysed by 3-isopropylmalate/(R)-2-methylmalate dehydratase large subunit: A7318_08735, A7318_17775.

## Modules complete in this genome
  Valine/isoleucine biosynthesis, pyruvate => valine / 2-oxobutanoate => isoleucine (M00019)
  Ornithine biosynthesis, glutamate => ornithine (M00028)
  Citrate cycle, first carbon oxidation, oxaloacetate => 2-oxoglutarate (M00010)
  Citrate cycle, second carbon oxidation, 2-oxoglutarate => oxaloacetate (M00011)
  Leucine biosynthesis, 2-oxoisovalerate => 2-oxoisocaproate (M00432)
  Pyruvate oxidation, pyruvate => acetyl-CoA (M00307)

## Related pathways
  Citrate cycle (TCA cycle); Arginine biosynthesis; Alanine, aspartate and glutamate metabolism; Glycine, serine and threonine metabolism; Cysteine and methionine metabolism; Valine, leucine and isoleucine biosynthesis; Lysine biosynthesis; Lysine degradation; Pyruvate metabolism; Propanoate metabolism; Methane metabolism
